523796.83 (emmamglass/PATHGENN): Folate biosynthesis
Organism: Staphylococcus aureus subsp. aureus ST398
16 reactions and 14 genes.
The model file names no subsystems; reactions are grouped by the subsystem or pathway that their identifiers have in BiGG, VMH, KEGG or MetaCyc, so a group may be only a fragment of its pathway.
The model names genes by KEGG entries, such as sam:MW0521. These are probably homologs, not this organism's own genes.

1. Gtp 8,9-Hydrolase (rxn00302_c), EC 3.5.4.16
   H2O + GTP → Formamidopyrimidine nucleoside triphosphate + H+  (cytosol)
   Genes: sam:MW0521 or got:AXE85_04015

2. Formamidopyrimidine Nucleoside Triphosphate Amidohydrolase (rxn03419_c), EC 3.5.4.16
   H2O + Formamidopyrimidine nucleoside triphosphate ⇌ 2,5-Diaminopyrimidine nucleoside triphosphate + Formate + H+  (cytosol)
   Genes: sam:MW0521 or got:AXE85_04015

3. 2,5-Diaminopyrimidine Nucleoside Triphosphate Mutase (rxn03421_c), EC 3.5.4.16
   2,5-Diaminopyrimidine nucleoside triphosphate ⇌ 2,5-Diamino-6-(5'-triphosphoryl-3',4'-trihydroxy-2'-oxopentyl)- amino-4-oxopyrimidine  (cytosol)
   Genes: sam:MW0521 or got:AXE85_04015

4. 2-Amino-4-Hydroxy-6-(Erythro-1,2,3-Trihydroxypropyl) Dihydropteridine Triphosphate Hydrolase (rxn03174_c), EC 3.5.4.16
   2,5-Diamino-6-(5'-triphosphoryl-3',4'-trihydroxy-2'-oxopentyl)- amino-4-oxopyrimidine → H2O + 7,8-Dihydroneopterin 3'-triphosphate  (cytosol)
   Genes: sam:MW0521 or got:AXE85_04015

5. 2-Amino-4-Hydroxy-6-(Erythro-1,2,3-Trihydroxypropyl) Dihydropteridine Triphosphate Lyase (rxn02986_c), EC 4.2.3.12
   7,8-Dihydroneopterin 3'-triphosphate ⇌ Triphosphate + 6-Pyruvoyltetrahydropterin  (cytosol)
   Genes: sau:SA0666

6. 7,8-Dihydroneopterin 3'-Triphosphate Acetaldehyde-Lyase (6-Carboxy-5,6,7,8-Tetrahydropterin And Triphosphate-Forming) (rxn16806_c), EC 4.1.2.50
   H2O + 7,8-Dihydroneopterin 3'-triphosphate ⇌ 2-amino-4-oxo-3,4,5,6,7,8-hexahydropteridine-6-carboxylate + Acetaldehyde + H+ + Triphosphate  (cytosol)
   Genes: sau:SA0666

7. 2-Amino-4-Hydroxy-6-(Erythro-1,2,3-Trihydroxypropyl) Dihydropteridine Triphosphate Phosphohydrolase (Alkaline Optimum) (rxn03167_c), EC 3.1.3.1
   3 H2O + 7,8-Dihydroneopterin 3'-triphosphate → 3 Phosphate + 2 H+ + Dihydroneopterin  (cytosol)
   Genes: llm:llmg_1854 or sud:ST398NM01_2676

8. Dihydroneopterin Aldolase (rxn30368_c), EC 4.1.2.25
   Dihydroneopterin ⇌ Glycolaldehyde + 6-hydroxymethyl dihydropterin  (cytosol)
   Genes: sug:SAPIG0581

9. 2-Amino-4-hydroxy-6-hydroxymethyl-7,8-dihydropteridine:4- (rxn30369_c), EC 2.5.1.15
   6-hydroxymethyl dihydropterin + ABEE ⇌ H2O + Dihydropteroate  (cytosol)
   Genes: sug:SAPIG0580

10. 7,8-dihydrofolate synthetase (rxn19488_c), EC 6.3.2.12, 6.3.2.17
   ATP + L-Glutamate + Dihydropteroate → ADP + Phosphate + H+ + Dihydrofolate  (cytosol)
   Genes: sud:ST398NM01_1717

11. 2-amino-4-hydroxy-6-hydroxymethyldihydropteridine diphosphokinase (rxn30396_c), EC 2.7.6.3
   ATP + 6-hydroxymethyl dihydropterin ⇌ AMP + 2 H+ + 2-Amino-4-hydroxy-6-hydroxymethyl-7-8-dihydropteridinediphosphate  (cytosol)
   Genes: suu:M013TW_0488

12. (2-amino-4-hydroxy-7,8-dihydropteridin-6-yl)methyl-diphosphate:4-aminobenzoate 2-amino-4-hydroxydihydropteridine-6-methenyltransferase (rxn30380_c), EC 2.5.1.15
   ABEE + 2-Amino-4-hydroxy-6-hydroxymethyl-7-8-dihydropteridinediphosphate → Dihydropteroate + PPi  (cytosol)
   Genes: sug:SAPIG0580

13. Aminodeoxychorismate Synthase (rxn20499_c), EC 2.6.1.85
   L-Glutamine + Chorismate ⇌ ADC + L-Glutamate  (cytosol)
   Genes: sud:ST398NM01_0790 or sug:SAPIG0791

14. Aminodeoxychorismate Lyase (rxn19071_c), EC 4.1.3.38
   ADC → Pyruvate + H+ + ABEE  (cytosol)
   Genes: sud:ST398NM01_0792

15. 7-carboxy-7-carbaguanine:ammonia ligase (ADP-forming) (rxn16824_c), EC 6.3.4.20
   2-amino-4-oxo-4,7-dihydro-3H-pyrrolo[2,3-d]pyrimidine-5-carboxylate + ATP + NH3 → 7-Cyano-7-deazaguanine + H2O + ADP + Phosphate + H+  (cytosol)
   Genes: sau:SA0667

16. Molybdenum Cofactor Biosynthesis Protein 1 (rxn24829_c), EC 4.1.99.18
   H2O + GTP → 8-amino-2,12,12-trihydroxy-4,4a,5a,6,9,10,11,11a,12,12a-decahydro-[1,3,2]dioxaphosphinino[4',5':5,6]pyrano[3,2-g]pteridine 2-oxide + PPi + H+  (cytosol)
   Genes: sud:ST398NM01_2319

Genes: sau:SA0666, sug:SAPIG0580, sug:SAPIG0581, sam:MW0521, got:AXE85_04015, sud:ST398NM01_0790, sug:SAPIG0791, sud:ST398NM01_1717, suu:M013TW_0488, sud:ST398NM01_0792, sau:SA0667, sud:ST398NM01_2319, llm:llmg_1854, sud:ST398NM01_2676